Pathway: Tryptophan metabolism - Lactiplantibacillus plantarum ZJ316
KEGG pathway lpt00380
Organism: Lactiplantibacillus plantarum ZJ316 (Prokaryotes > Bacteria > Bacilli > Lactiplantibacillus)
The steps and any description are KEGG's general ones. This genome's genes are matched to them by orthology.
Class: Metabolism > Amino acid metabolism

Reactions
3-Hydroxyanthranilate => Cinnavalininate. 2 3-Hydroxyanthranilate + 4 Oxygen <=> Cinnavalininate + 2 Superoxide + 2 Hydrogen peroxide + 2 H+ (R02670, EC 1.11.1.6). Catalysed by catalase: kat (zj316_0180).
2-Oxoadipate => Glutaryl-CoA. 2-Oxoadipate + CoA + NAD+ <=> Glutaryl-CoA + CO2 + NADH + H+ (R01933, EC 1.2.1.-). Catalysed by dihydrolipoyl dehydrogenase: pdhD (zj316_2149).
